One subsystem of AGORA2 Bacillus cereus F65185, a genome-scale metabolic model of Bacillus cereus F65185, version 2.01: 77 reactions and 77 genes.

- 2,3-cyclic UMP(1-) + Water → 3-UMP(2-) + proton in the cytosol. 2,3-Cyclic UMP 3-nucleotidohydrolase (EC 3.1.4.16), encoded by BCERE0025_RS17240 or WP_000437447.1 or BCERE0025_RS19030 or WP_001125550.1 or WP_000748648.1 or BCERE0025_RS12440.
- 2,3-Cyclic CMP + Water → 3-cmp + proton in the cytosol. 2,3-Cyclic CMP 3-nucleotidohydrolase (EC 3.1.4.16), encoded by WP_000748648.1 or WP_001125550.1 or BCERE0025_RS19030 or BCERE0025_RS12440 or BCERE0025_RS17240 or WP_000437447.1.
- 2,3-Cyclic AMP + Water → 3-AMP(2-) + proton in the cytosol. 2,3-Cyclic AMP 3-nucleotidohydrolase (EC 3.1.4.16), encoded by BCERE0025_RS17240 or WP_000437447.1 or WP_000748648.1 or WP_001125550.1 or BCERE0025_RS19030 or BCERE0025_RS12440.
- 2,3-Cyclic GMP + Water → 3-GMP + proton in the cytosol. 2,3-Cyclic GMP 3-nucleotidohydrolase (EC 3.1.4.16), encoded by BCERE0025_RS12440 or WP_000748648.1 or BCERE0025_RS19030 or WP_001125550.1 or WP_000437447.1 or BCERE0025_RS17240.
- AMP + ATP ⇌ 2 ADP in the cytosol. Adenylate Kinase (EC 2.7.4.3), encoded by 526989.3.3993_17.peg.
- AMP + triphosphate(5-) ⇌ ADP + Diphosphate in the cytosol. adenylate kinase (Inorganic triphosphate) (EC 2.7.4.3), encoded by BCERE0025_RS00455 or WP_001048989.1.
- AMP + GTP ⇌ ADP + GDP in the cytosol. Adentylate Kinase (GTP) (EC 2.7.4.10, 2.7.4.4), encoded by 526989.3.3993_17.peg.
- ATP → 3,5-cyclic AMP(1-) + Diphosphate in the cytosol. Adenylate Cyclase (EC 4.6.1.1), encoded by BCERE0025_RS05645 or BCERE0025_RS05645.
- ADPribose + Water → AMP + 2 proton + alpha-D-Ribose 5-phosphate in the cytosol. ADPribose Diphosphatase (EC 3.6.1.13), encoded by BCERE0025_RS19170 or WP_000067041.1.
- Water + adenosine 3,5-bismonophosphate(4-) → AMP + hydrogenphosphate in the cytosol. 3, 5-Bisphosphate Nucleotidase (EC 3.1.3.7, 3.1.3.97), no gene assigned.
- ATP + Cytidine → ADP + CMP + proton in the cytosol. ATPcytidine 5-Phosphotransferase (EC 2.7.1.213, 2.7.1.48), encoded by BCERE0025_RS20965 or (BCERE0025_RS13550 or WP_000537078.1 or BCERE0025_RS26940 or WP_001080556.1 or BCERE0025_RS13985 or WP_000106112.1).
- Cytidine + GTP → CMP + GDP + proton in the cytosol. cytidine kinase (GTP) (EC 2.7.1.213, 2.7.1.48), encoded by BCERE0025_RS20965 or (BCERE0025_RS13985 or WP_001080556.1 or WP_000106112.1 or BCERE0025_RS26940 or BCERE0025_RS13550 or WP_000537078.1).
- ATP + CMP ⇌ ADP + CDP in the cytosol. Cytidylate Kinase (CMP) (EC 2.7.4.14, 2.7.4.25), encoded by BCERE0025_RS07175 or WP_000361252.1.
- AMP + CTP ⇌ ADP + CDP in the cytosol. adenylate kinase (CTP), encoded by 526989.3.3993_17.peg.
- ATP + CDP ⇌ ADP + CTP in the cytosol. Nucleoside-Diphosphate Kinase (ATP:CDP) (EC 2.7.4.6), encoded by BCERE0025_RS07265 or WP_000415883.1.
- CTP + Reduced thioredoxin → dCTP + Water + Oxidized thioredoxin in the cytosol. ribonucleoside-triphosphate reductase (CTP) (EC 1.17.4.2), encoded by BCERE0025_RS16675 or WP_000940073.1.
- AMP + dCTP ⇌ ADP + dCDP in the cytosol. adenylate kinase (dCTP), encoded by 526989.3.3993_17.peg.
- ATP + dCMP ⇌ ADP + dCDP in the cytosol. Cytidylate Kinase (dCMP) (EC 2.7.4.13, 2.7.4.14, 2.7.4.25), encoded by WP_000361252.1 or BCERE0025_RS07175.
- ATP + dCDP ⇌ ADP + dCTP in the cytosol. Nucleoside-Diphosphate Kinase (ATP:dCDP) (EC 2.7.4.6), encoded by BCERE0025_RS07265 or WP_000415883.1.
- CDP + Reduced thioredoxin → dCDP + Water + Oxidized thioredoxin in the cytosol. Ribonucleoside-Diphosphate Reductase (CDP) (EC 1.17.4.1), encoded by unknown gene and BCERE0025_RS06440 and BCERE0025_RS06435.
- ATP + Deoxyuridine → ADP + dUMP + proton in the cytosol. Deoxyuridine Kinase (ATP:Deoxyuridine) (EC 2.7.1.145, 2.7.1.21), encoded by (WP_000280859.1 or BCERE0025_RS25345) or WP_000380493.1.
- dUMP + 5,10-Methylenetetrahydrofolate → 7,8-Dihydrofolate + dTMP in the cytosol. Thymidylate Synthase (EC 2.1.1.45), encoded by 526989.3.4424_20.peg.
- ATP + dTMP → ADP + dTDP in the cytosol. DTMP Kinase (EC 2.7.4.12, 2.7.4.13, 2.7.4.9), encoded by WP_000677214.1 or BCERE0025_RS00105.
- AMP + dTTP ⇌ ADP + dTDP in the cytosol. adenylate kinase (dTTP), encoded by 526989.3.3993_17.peg.
- ATP + dTDP ⇌ ADP + dTTP in the cytosol. Nucleoside-Diphosphate Kinase (ATP:dTDP) (EC 2.7.4.6), encoded by BCERE0025_RS07265 or WP_000415883.1.
- ATP + dUMP ⇌ ADP + dUDP in the cytosol. ATP:dUMP Phosphotransferase (EC 3.2.1.18), encoded by BCERE0025_RS17745 or WP_001257741.1.
- AMP + dUTP ⇌ ADP + dUDP in the cytosol. adenylate kinase (dUTP), encoded by 526989.3.3993_17.peg.
- ATP + dUDP ⇌ ADP + dUTP in the cytosol. Nucleoside-Diphosphate Kinase (ATP:dUDP) (EC 2.7.4.6), encoded by BCERE0025_RS07265 or WP_000415883.1.
- Deoxyuridine + hydrogenphosphate ⇌ 2-Deoxy-D-ribose 1-phosphate + uracil in the cytosol. Deoxyuridine Phosphorylase (EC 2.4.2.1, 2.4.2.2, 2.4.2.3, 2.4.2.4), encoded by (BCERE0025_RS19210 or BCERE0025_RS24980 or BCERE0025_RS07005) or (WP_001983022.1 or BCERE0025_RS19215 or BCERE0025_RS08780 or WP_001243069.1) or (WP_001078446.1 or WP_000110710.1).
- Water + Inosine → Hypoxanthine + D-ribose in the cytosol. Inosine hydrolase (EC 3.2.2.8), encoded by WP_001223680.1 or BCERE0025_RS13190 or BCERE0025_RS12140 or WP_000516937.1 or BCERE0025_RS16950 or WP_001125050.1 or BCERE0025_RS28825 or BCERE0025_RS24160 or BCERE0025_RS10525.
- Water + Hypoxanthine + O2 → Hydrogen peroxide + Xanthine in the cytosol. Hypoxanthine:Oxygen Oxidoreductase (EC 1.17.3.2), encoded by WP_000940073.1.
- hydrogenphosphate + xanthosine ⇌ alpha-D-Ribose 1-phosphate + Xanthine in the cytosol. Purine-Nucleoside Phosphorylase (Xanthosine) (EC 2.4.2.-, 2.4.2.1), encoded by (BCERE0025_RS19210 or BCERE0025_RS24980 or BCERE0025_RS07005) or (WP_000110710.1 or WP_001078446.1).
- Adenosine + hydrogenphosphate ⇌ Adenine + alpha-D-Ribose 1-phosphate in the cytosol. Purine-Nucleoside Phosphorylase (Adenosine) (EC 2.4.2.1), encoded by (BCERE0025_RS24980 or BCERE0025_RS19210 or BCERE0025_RS07005) or (WP_001078446.1 or WP_000110710.1).
- Adenine + Water + proton → Hypoxanthine + Ammonium in the cytosol. adenine deaminase (EC 3.5.4.2), encoded by WP_000504388.1 or BCERE0025_RS13775.
- ATP + GDP ⇌ ADP + GTP in the cytosol. Nucleoside-Diphosphate Kinase (ATP:GDP) (EC 2.7.4.6), encoded by BCERE0025_RS07265 or WP_000415883.1.
- ATP + dIDP ⇌ ADP + dITP(4-) in the cytosol. Nucleoside-Diphosphate Kinase (ATP:DIDP) (EC 2.7.4.6), encoded by WP_000415883.1.
- ATP + UDP ⇌ ADP + UTP in the cytosol. Nucleoside-Diphosphate Kinase (ATP:UDP) (EC 2.7.4.6), encoded by 526989.3.3741_16.peg.
- ATP + Ammonium + UTP → ADP + CTP + 2 proton + hydrogenphosphate in the cytosol. CTP Synthase (NH3) (EC 6.3.4.2), encoded by (WP_000846976.1 or BCERE0025_RS25385) or (WP_000412315.1 or BCERE0025_RS21555).
- Cytidine + UTP → CMP + proton + UDP in the cytosol. UTPcytidine 5-phosphotransferase (EC 2.7.1.48), encoded by BCERE0025_RS20965 or (BCERE0025_RS26940 or WP_000537078.1 or BCERE0025_RS13550 or WP_001080556.1 or BCERE0025_RS13985 or WP_000106112.1).
- Reduced thioredoxin + UTP → dUTP + Water + Oxidized thioredoxin in the cytosol. ribonucleoside-triphosphate reductase (UTP) (EC 1.17.4.2), encoded by BCERE0025_RS16675 or WP_000940073.1.
- AMP + UTP ⇌ ADP + UDP in the cytosol. Uridine triphosphate:AMP phosphotransferase (EC 2.7.4.10), encoded by 526989.3.3993_17.peg.
- ATP + Nucleoside phosphate ⇌ ADP + Nucleoside diphosphate in the cytosol. ATP:nucleoside-phosphate phosphotransferase, encoded by BCERE0025_RS17745 or WP_001257741.1.
- AMP + Water → Adenosine + hydrogenphosphate in the cytosol. 5-Nucleotidase (AMP) (EC 3.1.3.5), encoded by BCERE0025_RS26215 or BCERE0025_RS19140.
- Adenosine + ATP → ADP + AMP + proton in the cytosol. Adenosine Kinase (EC 2.7.1.20, 2.7.1.74), encoded by WP_000219315.1 or BCERE0025_RS21790.
- Water + Guanosine 3,5-bis(diphosphate) → GDP + Diphosphate in the cytosol. guanosine-3,5-bis(diphosphate) 3-diphosphatase (EC 3.1.7.2), encoded by BCERE0025_RS31070.
- ADP + Reduced thioredoxin → dADP + Water + Oxidized thioredoxin in the cytosol. Ribonucleoside-Diphosphate Reductase (ADP) (EC 1.17.4.1), encoded by BCERE0025_RS06435 and BCERE0025_RS06440 and unknown gene.
- AMP + dATP ⇌ ADP + dADP in the cytosol. adenylate kinase (dATP), encoded by 526989.3.3993_17.peg.
- dATP + GMP ⇌ dADP + GDP in the cytosol. guanylate kinase (GMPdATP) (EC 2.7.4.8), encoded by BCERE0025_RS17745 or WP_001257741.1.
- ATP + dADP ⇌ ADP + dATP in the cytosol. Nucleoside-Diphosphate Kinase (ATP:dADP) (EC 2.7.4.6), encoded by BCERE0025_RS07265 or WP_000415883.1.
- ATP + dAMP(2-) ⇌ ADP + dADP in the cytosol. ATP:AMP Phosphotransferase Ec:2.7.4.11, encoded by BCERE0025_RS00455 or WP_001048989.1.
- GDP + Reduced thioredoxin → dGDP + Water + Oxidized thioredoxin in the cytosol. Ribonucleoside-Diphosphate Reductase (GDP) (EC 1.17.4.1), encoded by BCERE0025_RS06435 and BCERE0025_RS06440 and unknown gene.
- AMP + dGTP ⇌ ADP + dGDP in the cytosol. adenylate kinase (dGTP), encoded by 526989.3.3993_17.peg.
- ATP + dGMP ⇌ ADP + dGDP in the cytosol. Deoxyguanylate Kinase (dGMP:ATP) (EC 2.7.4.12, 2.7.4.13, 2.7.4.8), encoded by (BCERE0025_RS17745 or WP_001257741.1) or (BCERE0025_RS17745 or WP_001257741.1).
- ATP + dGDP ⇌ ADP + dGTP in the cytosol. Nucleoside-Diphosphate Kinase (ATP:dGDP) (EC 2.7.4.6), encoded by BCERE0025_RS07265 or WP_000415883.1.
- Reduced thioredoxin + UDP → dUDP + Water + Oxidized thioredoxin in the cytosol. Ribonucleoside-Diphosphate Reductase (UDP) (EC 1.17.4.1), encoded by BCERE0025_RS06435 and BCERE0025_RS06440 and unknown gene.
- ATP + Reduced thioredoxin → dATP + Water + Oxidized thioredoxin in the cytosol. ribonucleoside-triphosphate reductase (ATP) (EC 1.17.4.2), encoded by BCERE0025_RS16675 or WP_000940073.1.
- GTP + Reduced thioredoxin → dGTP + Water + Oxidized thioredoxin in the cytosol. ribonucleoside-triphosphate reductase (GTP) (EC 1.17.4.2), encoded by BCERE0025_RS16675 or WP_000940073.1.
- ATP + proton + sulfate → 5-adenylyl sulfate(2-) + Diphosphate in the cytosol. Sulfate Adenylyltransferase (EC 2.7.7.4), encoded by 526989.3.2282_4.peg or 526989.3.2284_11.peg.
- 5-adenylyl sulfate(2-) + ATP → ADP + proton + Phosphoadenosine phosphosulfate in the cytosol. Adenylyl-Sulfate Kinase (EC 2.7.1.25), encoded by 526989.3.3649.peg.
- ATP + Thymidine → ADP + dTMP + proton in the cytosol. Thymidine Kinase (ATP:Thymidine) (EC 2.7.1.145, 2.7.1.21), encoded by (BCERE0025_RS25345 or WP_000280859.1) or WP_000380493.1.
- ATP + UMP ⇌ ADP + UDP in the cytosol. UMP Kinase (EC 2.7.4.14, 2.7.4.22, 2.7.4.4), encoded by (BCERE0025_RS00455 or WP_001048989.1) or (WP_001257741.1 or BCERE0025_RS17745).
- L-aspartate + GTP + IMP → N6-(1,2-Dicarboxyethyl)-AMP + GDP + 2 proton + hydrogenphosphate in the cytosol. Adenylosuccinate Synthase (EC 6.3.4.4), encoded by 526989.3.1714.peg.
- Cytidine + ITP(3-) → CMP + proton + IDP(3-) in the cytosol. ITPcytidine 5-phosphotransferase (EC 2.7.4.14), encoded by WP_000361252.1 or BCERE0025_RS07175.
- ATP + IDP(3-) ⇌ ADP + ITP(3-) in the cytosol. Nucleoside-Diphosphate Kinase (ATP:IDP) (EC 2.7.4.6), encoded by BCERE0025_RS07265 or WP_000415883.1.
- ATP + 2-deoxyadenosine → ADP + dAMP(2-) + proton in the cytosol. Deoxyadenosine Kinase (EC 2.7.1.145, 2.7.1.74, 2.7.1.76), encoded by (BCERE0025_RS00045 or BCERE0025_RS00050) and (BCERE0025_RS00050 or WP_000148218.1 or BCERE0025_RS00045).
- dAMP(2-) + Water → 2-deoxyadenosine + hydrogenphosphate in the cytosol. 5-Nucleotidase (dAMP) (EC 3.1.3.5, 3.1.3.89), encoded by BCERE0025_RS19140 or BCERE0025_RS26215.
- ATP + GMP ⇌ ADP + GDP in the cytosol. Guanylate Kinase (GMP:ATP) (EC 2.7.4.8), encoded by (WP_001257741.1 or BCERE0025_RS17745) or (BCERE0025_RS17745 or WP_001257741.1).
- GMP + 2 proton + Nicotinamide adenine dinucleotide phosphate - reduced → IMP + Nicotinamide adenine dinucleotide phosphate + Ammonium in the cytosol. GMP Reductase (EC 1.7.1.7), encoded by 526989.3.1701.peg.
- Water + IMP + Nicotinamide adenine dinucleotide → proton + Nicotinamide adenine dinucleotide - reduced + Xanthosine 5-phosphate in the cytosol. IMP Dehydrogenase (EC 1.1.1.205), encoded by 526989.3.5249_19.peg.
- ATP + L-glutamine + Water + Xanthosine 5-phosphate → AMP + L-glutamate + GMP + 2 proton + Diphosphate in the cytosol. GMP Synthase (EC 6.3.5.2), encoded by 526989.3.16_17.peg.
- GMP + Water → Guanosine + hydrogenphosphate in the cytosol. 5-Nucleotidase (GMP) (EC 3.1.3.5), encoded by BCERE0025_RS19140 or BCERE0025_RS26215.
- Guanosine + Water → Guanine + D-ribose in the cytosol. Guanosine ribohydrolase (EC 3.2.2.1), encoded by BCERE0025_RS28825 or WP_000516937.1 or BCERE0025_RS16950 or WP_001125050.1 or BCERE0025_RS10525 or BCERE0025_RS24160 or BCERE0025_RS13190 or WP_001223680.1 or BCERE0025_RS12140.
- Guanosine + Water + proton ⇌ Ammonium + xanthosine in the cytosol. Guanosine Aminohydrolase (EC 3.5.4.15), encoded by BCERE0025_RS06745 or WP_000803961.1.
- Water + xanthosine → D-ribose + Xanthine in the cytosol. Xanthosine hydrolase (EC 3.2.2.8), encoded by BCERE0025_RS13190 or WP_001223680.1 or BCERE0025_RS12140 or BCERE0025_RS28825 or WP_000516937.1 or BCERE0025_RS16950 or WP_001125050.1 or BCERE0025_RS10525 or BCERE0025_RS24160.
- Water + Xanthosine 5-phosphate → hydrogenphosphate + xanthosine in the cytosol. 5-Nucleotidase (XMP) (EC 3.1.3.5), encoded by BCERE0025_RS26215 or BCERE0025_RS19140.
- dGMP + Water → Deoxyguanosine + hydrogenphosphate in the cytosol. 5-Nucleotidase (dGMP) (EC 3.1.3.5, 3.1.3.89), encoded by BCERE0025_RS26215 or BCERE0025_RS19140.
- ATP + Deoxyguanosine → ADP + dGMP + proton in the cytosol. ATP:Deoxyguanosine 5-Phosphotransferase (EC 2.7.1.113), encoded by ((BCERE0025_RS00050 or WP_000148218.1 or BCERE0025_RS00045) and (BCERE0025_RS00045 or BCERE0025_RS00050)) or (BCERE0025_RS00050 or BCERE0025_RS00045 or WP_000148218.1).

Genes: BCERE0025_RS17240, WP_000437447.1, BCERE0025_RS19030, WP_001125550.1, WP_000748648.1, BCERE0025_RS12440, WP_000504388.1, BCERE0025_RS13775, 526989.3.3993_17.peg, BCERE0025_RS00455, WP_001048989.1, BCERE0025_RS05645, WP_000219315.1, BCERE0025_RS21790, BCERE0025_RS19170, WP_000067041.1, 526989.3.3649.peg, 526989.3.1714.peg, WP_000846976.1, BCERE0025_RS25385, WP_000412315.1, BCERE0025_RS21555, BCERE0025_RS20965, BCERE0025_RS13550, WP_000537078.1, BCERE0025_RS26940, WP_001080556.1, BCERE0025_RS13985, WP_000106112.1, WP_000361252.1, BCERE0025_RS07175, BCERE0025_RS00045, BCERE0025_RS00050, WP_000148218.1, BCERE0025_RS17745, WP_001257741.1, WP_000677214.1, BCERE0025_RS00105, WP_000280859.1, BCERE0025_RS25345, WP_000380493.1, BCERE0025_RS19210, BCERE0025_RS24980, BCERE0025_RS07005, WP_001983022.1, BCERE0025_RS19215, BCERE0025_RS08780, WP_001243069.1, WP_001078446.1, WP_000110710.1, 526989.3.1701.peg, 526989.3.16_17.peg, BCERE0025_RS28825, WP_000516937.1, BCERE0025_RS16950, WP_001125050.1, BCERE0025_RS10525, BCERE0025_RS24160, BCERE0025_RS13190, WP_001223680.1, BCERE0025_RS12140, 526989.3.5249_19.peg, BCERE0025_RS07265, WP_000415883.1, 526989.3.3741_16.peg, BCERE0025_RS26215, BCERE0025_RS19140, BCERE0025_RS31070, BCERE0025_RS06435, BCERE0025_RS06440, BCERE0025_RS16675, WP_000940073.1, 526989.3.2282_4.peg, 526989.3.2284_11.peg, 526989.3.4424_20.peg, BCERE0025_RS06745, WP_000803961.1

Subsystem: Nucleotide interconversion